AGORA2 Clostridium sp D5: Fatty acid oxidation
Organism: Clostridium sp D5
8 reactions and 6 genes.

reaction | equation | compartment | EC | gene rule | PMID
acetyl-CoA C-acyltransferase (butanoyl-CoA) (r) | Acetyl-CoA + Butanoyl-CoA <-> 3-Oxohexanoyl-CoA + CoA | cytosol | 2.3.1.16 | (HMPREF0240_RS07220 or HMPREF0240_RS10710 or HMPREF0240_RS11095) or (HMPREF0240_RS07220 or HMPREF0240_RS10710 or HMPREF0240_RS11095) | -
acetyl-CoA C-acyltransferase (hexanoyl-CoA) (r) | Acetyl-CoA + Hexanoyl-CoA (n-C6:0CoA) <-> 3-Oxooctanoyl-CoA + CoA | cytosol | 2.3.1.16 | HMPREF0240_RS11095 or HMPREF0240_RS10710 or HMPREF0240_RS07220 | -
acetyl-CoA C-acyltransferase (octanoyl-CoA) (r) | Acetyl-CoA + Octanoyl-CoA (n-C8:0CoA) <-> 3-Oxodecanoyl-CoA + CoA | cytosol | 2.3.1.16 | HMPREF0240_RS07220 or HMPREF0240_RS11095 or HMPREF0240_RS10710 | -
acetyl-CoA C-acyltransferase (decanoyl-CoA) (r) | Acetyl-CoA + Decanoyl-CoA (n-C10:0CoA) <-> 3-Oxododecanoyl-CoA + CoA | cytosol | 2.3.1.16 | HMPREF0240_RS07220 or HMPREF0240_RS10710 or HMPREF0240_RS11095 | -
acetyl-CoA C-acyltransferase (dodecanoyl-CoA) (r) | Acetyl-CoA + Dodecanoyl-CoA (n-C12:0CoA) <-> 3-Oxotetradecanoyl-CoA + CoA | cytosol | 2.3.1.16 | HMPREF0240_RS07220 or HMPREF0240_RS10710 or HMPREF0240_RS11095 | -
acetyl-CoA C-acyltransferase (tetradecanoyl-CoA) (r) | Acetyl-CoA + Tetradecanoyl-CoA (n-C14:0CoA) <-> 3-oxopalmitoyl-CoA(4-) + CoA | cytosol | 2.3.1.16 | HMPREF0240_RS10710 or HMPREF0240_RS11095 or HMPREF0240_RS07220 | -
Acetyl Coenzyme A Acp Transacylase | acyl carrier protein + Acetyl-CoA <-> Acetyl-ACP + CoA | cytosol | 2.3.1.38 | HMPREF0240_RS02190 and HMPREF0240_RS02165 | -
Malonyl Coenzyme A-Acp Transacylase | acyl carrier protein + Malonyl-CoA <-> CoA + Malonyl-[acyl-carrier protein] | cytosol | 2.3.1.85 | HMPREF0240_RS02180 | -

Genes: HMPREF0240_RS07220, HMPREF0240_RS10710, HMPREF0240_RS11095, HMPREF0240_RS02190, HMPREF0240_RS02165, HMPREF0240_RS02180